Pentose phosphate pathway in Collinsella aerofaciens
Subsystem of 74426.49 (emmamglass/PATHGENN), a genome-scale metabolic model of Collinsella aerofaciens. It holds 15 reactions and 23 genes.
The model file names no subsystems; reactions are grouped by the subsystem or pathway that their identifiers have in BiGG, VMH, KEGG or MetaCyc, so a group may be only a fragment of its pathway.
Identifiers like caer:CSV91_08140 are KEGG genes, often of other species, which seem to stand in for this genome's matching genes.

1. Ribokinase (rxn33469_c), EC 2.7.1.15
   D-Ribose + ATP <=> ribose-5-phosphate + ADP + H+  (cytosol)
   Genes: caer:CSV91_08140 or erwi:GN242_00030 or ddc:Dd586_3831

2. 5-phosphoribose pyrophosphorylase (rxn38273_c), EC 2.7.6.1
   ATP + ribose-5-phosphate <=> AMP + H+ + PRPP  (cytosol)
   Genes: caer:CSV91_07915

3. 5-phosphoribose isomerase (rxn38284_c), EC 5.3.1.6
   ribose-5-phosphate <=> D-Ribulose5-phosphate  (cytosol)
   Genes: caer:CSV91_01710 or xsa:SB85_13040

4. Erythrose-4-Phosphate Epimerase (rxn28146_c), EC 5.1.3.1
   D-Ribulose5-phosphate <=> D-Xylulose5-phosphate  (cytosol)
   Genes: caer:CSV91_03050

5. Transketolase (rxn34273_c), EC 2.2.1.1
   D-Xylulose5-phosphate + alpha-D-Ribose 5-phosphate <=> Glyceraldehyde3-phosphate + Sedoheptulose7-phosphate  (cytosol)
   Genes: caer:CSV91_04815 or caer:CSV91_08195 or caer:CSV91_08190 or caer:CSV91_04820 or apv:Apar_0129

6. D-Fructose 6-phosphate:D-glyceraldehyde-3-phosphate glycolaldehyde transferase (rxn27536_c), EC 2.2.1.1
   D-Xylulose5-phosphate + D-Erythrose4-phosphate <=> Glyceraldehyde3-phosphate + 6-O-phosphonato-beta-D-fructofuranose  (cytosol)
   Genes: caer:CSV91_04815 or caer:CSV91_08195 or caer:CSV91_08190 or caer:CSV91_04820 or apv:Apar_0129

7. 2-Deoxy-D-Ribose-5-Phosphate Acetaldehyde-Lyase (D-Glyceraldehyde-3-Phosphate-Forming) (rxn00784_c), EC 4.1.2.4
   deoxyribose-5-phosphate <=> Acetaldehyde + Glyceraldehyde3-phosphate  (cytosol)
   Genes: tid:Thein_0176

8. 2-Dehydro-3-Deoxy-D-Gluconate-6-Phosphate D-Glyceraldehyde-3-Phosphate-Lyase (rxn03884_c), EC 4.1.2.-, 4.1.2.14
   2-Keto-3-deoxy-6-phosphogluconate <=> Pyruvate + Glyceraldehyde3-phosphate  (cytosol)
   Genes: caer:CSV91_09420 or fro:AALO17_03970

9. Transaldolase (rxn33318_c), EC 2.2.1.2
   Glyceraldehyde3-phosphate + Sedoheptulose7-phosphate <=> D-fructose-6-phosphate + D-Erythrose4-phosphate  (cytosol)
   Genes: caer:CSV91_07130

10. D-Xylulose 5-Phosphate D-Glyceraldehyde-3-Phosphate-Lyase (Adding Phosphate; Acetyl-Phosphate-Forming) (rxn01187_c), EC 4.1.2.22, 4.1.2.9
   Phosphate + D-Xylulose5-phosphate => H2O + Glyceraldehyde3-phosphate + Acetylphosphate  (cytosol)
   Genes: caer:CSV91_06765

11. Phosphogluconate Dehydrogenase (Decarboxylating) (rxn38009_c), EC 1.1.1.351, 1.1.1.44
   6-Phospho-D-gluconate + NADP <=> NADPH + CO2 + D-Ribulose5-phosphate  (cytosol)
   Genes: snu:SPNA45_01674

12. Deoxyribokinase (rxn01987_c), EC 2.7.1.15
   deoxyribose-5-phosphate + ADP + H+ <=> Thyminose + ATP  (cytosol)
   Genes: caer:CSV91_08140 or erwi:GN242_00030 or ddc:Dd586_3831

13. Phosphoglucomutase (rxn34262_c), EC 5.4.2.2, 5.4.2.7
   Ribose 1-phosphate <=> alpha-D-Ribose 5-phosphate  (cytosol)
   Genes: glo:Glov_1605 or caer:CSV91_07455 or scou:SCORR_v1c07590

14. ATP:2-dehydro-3-deoxy-D-gluconate 6-phosphotransferase (rxn15220_c), EC 2.7.1.45
   ATP + 2-keto-3-deoxygluconate <=> 2-Dehydro-3-deoxy-D-galactonate 6-phosphate + ADP + H+  (cytosol)
   Genes: caer:CSV91_09425

15. ATP:(R)-glycerate 2-phosphotransferase (rxn27876_c), EC 2.7.1.-, 2.7.1.165, 2.7.1.31
   Glycerate + ATP <=> ADP + H+ + 2-Phospho-D-glycerate  (cytosol)
   Genes: caer:CSV91_07250